One subsystem of AGORA2 Salmonella enterica subsp enterica serovar Choleraesuis str A50, a genome-scale metabolic model of Salmonella enterica subsp enterica serovar Choleraesuis str A50, version 2.01: 3 reactions and 2 genes.

1. 6, 7-Dihydropteridine Reductase, EC 1.5.1.34
   6,7-dihydrobiopterin + H+ + NADH -> NAD+ + 5,6,7,8-tetrahydrobiopterin  (cytosol)
   Genes: SCA50_RS09905

2. GTP Cyclohydrolase I, EC 3.5.4.16
   GTP + H2O -> 7,8-dihydroneopterin 3-triphosphate(4-) + Formate + H+  (cytosol)
   Genes: 904139.4.4781_1.peg

3. NADPH:6, 7-Dihydropteridine Oxidoreductase Ec:1.5.1.34
   6,7-dihydrobiopterin + H+ + NADPH -> NADP+ + 5,6,7,8-tetrahydrobiopterin  (cytosol)
   Genes: SCA50_RS09905

Genes: SCA50_RS09905, 904139.4.4781_1.peg

Subsystem: Tetrahydrobiopterin metabolism